Pentose and glucuronate interconversions in Helicobacter pylori GAM83T
Subsystem of AGORA2 Helicobacter pylori GAM83T, a genome-scale metabolic model of Helicobacter pylori GAM83T, version 2.01. It holds 5 reactions and 6 genes.
Reactions are grouped by the subsystem they have in other AGORA2 strains.

1. L-arabinose isomerase (ARAI), EC 5.3.1.4
   L-arabinose ⇌ L-Ribulose  (cytoplasm)
   Genes: HMPREF1428_RS05425
   MetaNetX MNXR5440

2. 2-dehydro-3-deoxygluconokinase (DDGLK), EC 2.7.1.178, 2.7.1.45
   2-Dehydro-3-deoxy-D-gluconate + ATP → 2-Dehydro-3-deoxy-D-gluconate 6-phosphate + ADP + H+  (cytoplasm)
   Genes: HMPREF1428_RS04220

3. D ribose aldose ketose isomerase (DRIBI)
   D-ribose ⇌ D-ribulose  (cytoplasm)
   Genes: HMPREF1428_RS07500
   MetaNetX MNXR71594

4. L-ribulose-5-phosphate 3-epimerase (RB5PE)
   L-Ribulose 5-phosphate ⇌ L-Xylulose 5-phosphate  (cytoplasm)
   Genes: 1159056.3.1196_38.peg
   MetaNetX MNXR5347

5. xylose isomerase (XYLI1), EC 5.3.1.5
   aldehydo-D-xylose ⇌ D-xylulose  (cytoplasm)
   Genes: HMPREF1428_RS02785 or WP_001966280.1
   MetaNetX MNXR93714